Exchange and demand reactions in an organism or community that the file does not name
Subsystem of 397_or_mb1_mdr_rdr_dp_mb2_lib_bz_fix (JorgeAEP/JorgeEspejel_MasterThesis), a genome-scale metabolic model of an organism or community that the file does not name. It holds 337 reactions.

Boundary reactions, extracellular space, both ways: 1,2-Diacyl-sn-glycerol (dihexadecanoyl, n-C16:0); 1,2-Diacyl-sn-glycerol (dioctadecanoyl, n-C18:0); 1,4-alpha-D-glucan; 1 Acyl sn glycerol hexadecanoate; 1 Acyl sn glycerol octadecanoate; 1 Acyl sn glycerol nC181d9; 1 Acyl sn glycerol nC182d9d12; 2,3-diaminopropionate; 2-3-dihydroxybenzoylserine trimer; 2,5-diketo-D-gluconate; 2-Aminoethylphosphonate; N 2 methyl 3 5 dinitrophenyl 4 methyl 3 5 dinitroaniline; 2-Phosphoglycolate; 3,4-Dihydroxybenzoate; 3,4-Dihydroxy-trans-cinnamate; N N bis 3 5 dinitrotolyl amine; 3 Hydroxy 4 acetylthiobutanoic acid; 3-hydroxycinnamic acid; 3 Hydroxyphenylacetic acid; 3-(3-hydroxy-phenyl)propionate; 3-Methylbutanoic acid; 3-Oxoadipate; 4-Aminobenzoate; 4-Hydroxybenzaldehyde; 4-Hydroxybenzoate; 4 Hydroxyphenylacetic acid C8H8O3; 4-Hydroxyphenylacetate; Cis 4 Hydroxy D proline; Trans 4 Hydroxy L proline; 5-Aminopentanoate; 5'-deoxyribose; 5-Methylcytosine; 6 acetylthiohexanoic acid; L-alanine-L-glutamate; L-Cysteate; Trans 4 Hydroxycinnamate; L Arabinitol; Acetate; Acetoacetate; Acetaldehyde; N-Acetyl-D-glucosamine; N-Acetyl-D-mannosamine; Cis-Aconitate; R Acetoin; Acetamide; Adenine; Adenosine; 2-Oxoglutarate; Beta-Alanine; L-Alanine; D-Alanyl-D-alanine; L alaninylhistidine; L alaninylleucine; L alaninylthreonine; L alaninyltryptophan; Alginate 1 units of acetylated D mannuronate and 4 units ofL guluronate; Alginate 2 units of acetylated D mannuronate and 3 units ofL guluronate; Alginate 3 units of acetylated D mannuronate and 2 units ofL guluronate; Alginate 4 units of acetylated D mannuronate and one unit ofL guluronate; Alginate 5 units of D mannuronate completelly acetylated; Allantoin; Ampicillin; L-Arabinose; Arbutin 6-phosphate; Arbutin; L-Arginine; L-Ascorbate; L-Asparagine; Arsenite; Arsenate; L-Aspartate; Beta alanylL alanine; Beta alanyl beta alanine; Beta alanylL glycine; Beta alanylL leucine; Beta Alaninamide; (R)-3-Hydroxybutanoate; Butyrate (n-C4:0); Butanesulfonate; Butanesulfonate; Benzoate; Calcium; L-Carnosine; Cadmium; Cellulose (n=4 repeating units); Cys Gly; Choline; Choline sulfate; Chorismate; Chsterol c; Trans-Cinnamate; Citrate; Chloride; Chloramphenicol; Carboxymycobactin T (R=8 carbon, final carbon is carboxyl group); CO2; Carbon monoxide; Co2+; Coniferol; L-Carnitine; Cytosine; Copper; Hydrogen cyanide; Cyanate; L-Cysteine; 2,3-dihydroxybenzoate; Deoxyadenosine; 1 2 Diacyl sn glycerol nC181d9; 1 2 Diacyl sn glycerol nC182d9d12; Decanoate (n-C10:0); Deoxycytidine; Dodecanoate (n-C12:0); Dimmer of D mannuronate; N,N-Dimethylglycine; Dimethyl sulfone; Doxorubicin; Deoxyribose; Deoxyuridine; 1-deoxy-D-xylulose; Enterochelin; Ethanolamine; Ethanesulfonate; Ethanesulfonate; Ethanol; Formaldehyde; Iron(III) chelated carboxymycobactin T (R=8 carbon, final carbon is carboxyl group); Fe2+; Iron (Fe3+); Fe(III)dicitrate; 2-3-dihydroxybenzoylserine trimer-Fe-III; Fe(III)hydroxamate; Fe(III)hydoxamate, unloaded; Ferrypyoverdine P putida KT2440 specific; Fe-enterobactin; Formate; D-Fructose; L-fuculose; Fumarate; Fusidic acid; Sn-Glycero-3-phosphocholine; Glycerophosphoglycerol; Sn-Glycero-3-phospho-1-inositol; Glycerophosphoserine; Beta D-Galactose; D-Galactose; D-Galactarate; D-Galactonate; Galactitol; D-Galacturonate; D-Glucosamine.
Boundary reactions, extracellular space, both ways: D-Glucose; D-Gluconate; D-Glucarate; D-Glucuronate; L-Glutamine; L-Glutamate; Glutarate; Glycine; Glycine betaine; Glycerol 2-phosphate; Glycerol 3-phosphate; (R)-Glycerate; Glycerol; Glycolate; L glycinylglutamine; L glycinylglutamate; Glycylglycine; L Glycinylmethionine; Glycylphenylalanine; L glycinylserine; Guanosine; Reduced glutathione; Guanine; Hydrogen; Hydrogen peroxide; H2O; Hydrogen sulfide; H+; Bicarbonate; Hexadecanoate (n-C16:0); Hexadecenoate (n-C16:1); Hexanesulfonate; Mercury charged 2; 3-[(3aS,4S,5R,7aS)-5-hydroxy-7a-methyl-1-oxo-octahydro-1H-indene-4-carboxylate; L-Histidine; L histidinylglycine; L histidinylhistidine; L-Homoserine; Heptanoate; Hexanoate (n-C6:0); Hypoxanthine; Isocitrate; Indole 3 acetaldehyde; L-Isoleucine; Indole 3 acetate; Indole; Myo-Inositol; Inosine; Isethionic acid; Iron bound extracellular staphyloferrin A; Iron bound extracellular staphyloferrin B; Isethionate; Potassium; D-Lactate; L-Lactate; Lactose; L-Leucine; Leucylleucine; Linoleic acid (all cis C18:2) n-6; D-Lysine; L-Lysine; M-Xylene; D-Malate; L-Malate; Maltose; Maltoheptaose; Maltohexaose; Maltopentaose; Maltotriose; Maltotetraose; D-Mannose; D Mannuronate; Methanol; D-Methionine; L-Methionine; L methionine R oxide; L Methionine S oxide; Magnesium; Manganese; D-Mannitol; Molybdate; Methanesulfonate; Sodium; Nicotinate; Ammonium; Nickel; NMN; Nitrite; Nitrate; Nitric oxide; Nonanoate; Novobiocin; O2; Oxaloacetate; Octadecanoate (n-C18:0); Octadecenoate (n-C18:1); Octanoate (n-C8:0); D-Ornithine; Ornithine; Orotate; Oxalate; P-methyltoluene; Phenylacetic acid; Phenethylamine; Pentanesulfonate; L-Phenylalanine; 10 Phenyldecanoic acid; 7 Phenylheptanoic acid; 6 Phenylhexanoic acid; Protoheme; 9 Phenylnonanoic acid; 8 Phenyloctanoic acid; 5 phenylvaleric acid; Phosphate; (R)-Pantothenate; Propionate (n-C3:0); Propanoyl phosphate; Diphosphate; Beta 1 4 glycosidic 1 beta D mannuronic 4L guluronic acid; Beta 1 4 glycosidic 2 beta D mannuronic 3L guluronic acid; Beta 1 4 glycosidic 3 beta D mannuronic 2L guluronic acid; Beta 1 4 glycosidic 4 beta D mannuronic 1L guluronic acid; Prealginate KT2440 beta 1 4 linked copolymers of bL guluronic acid 5 units; L-Proline; L-Prolinylglycine; Proline-histidine-glutamine tripeptide; Pentanoate; Putrescine; Petroselaidic acid; Pyridoxine; Pyoverdine P putida specific; Pyruvate; D-Ribose; N Ribosylnicotinamide; Salicylate; Salmochelin-S4; Salmochelin-S4-Fe-III; D-Sorbitol; Selenate; L-Serine; Serine-glutamine-glycine tripeptide; Siroheme; Shikimate; Selenite; Sulfite; Sulfate; Spermidine; Staphyloferrin A; Staphyloferrin B; Succinate.
Boundary reactions, extracellular space, both ways: Sucrose; Sulfoacetate; Sulfoacetate; Triacylglycerol hexadecanoate; Triacylglycerol octadecanoate; Triacylglycerol nC181d9; Triacylglycerol nC182d9d12; Taurine; Tricarballylate; Thiocyanate; L-Threonine; Thymine; Trimmer of D mannuronate; 2 4 6 Trinitrotoluene; Toluene; Trehalose; L-Tryptophan; Thiosulfate; Tetradecanoate (n-C14:0); Tetradecenoate (n-C14:1); Tetracycline; L-Tyrosine; Uracil; Uridine; Vaccenic acid; D Valine; L-Valine; Vanillin; Vanillate; Xanthine; Xanthosine; D-Xylose; Zinc.
Boundary reactions, cytosol, leaves the system: 2-Octaprenyl-6-hydroxyphenol; 4-Hydroxy-benzyl alcohol; Heme O C49H56FeN4O5; Molybdate.